One subsystem of Generic genome-scale metabolic model of Homo sapiens (QuantitativeBiology/ai-hackathon-humangem), a genome-scale metabolic model of Homo sapiens: 31 reactions and 27 genes.

1. phosphatidylinositol N-acetylglucosaminyltransferase (PI pool), EC 2.4.1.198
   PI pool + UDP-N-acetylglucosamine → H+ + N-acetyl-D-glucosaminylphosphatidylinositol + UDP  (endoplasmic reticulum)
   Genes: (PIGQ and PIGH and PIGC and PIGA) or PYURF or PIGP or PIGY

2. phosphatidylinositol glycan anchor biosynthesis class L, EC 3.5.1.89
   H2O + N-acetyl-D-glucosaminylphosphatidylinositol → 6-(alpha-D-glucosaminyl)-1-phosphatidyl-1D-myo-inositol + acetate  (endoplasmic reticulum)
   Genes: PIGL

3. phosphatidylinositol glycan anchor biosynthesis class W, EC 2.3.-.-
   6-(alpha-D-glucosaminyl)-1-phosphatidyl-1D-myo-inositol + palmitoyl-CoA → CoA + glucosaminyl-acylphosphatidylinositol  (endoplasmic reticulum)
   Genes: PIGW

4. dolichyl-phosphate-D-mannose to dolichyl-phosphate conversion, EC 2.4.1.-
   dolichyl-phosphate-D-mannose + glucosaminyl-acylphosphatidylinositol → dolichyl-phosphate + H+ + mgacpail heparan sulfate  (endoplasmic reticulum)
   Genes: PIGM and PIGX

5. phosphatidylinositol glycan anchor biosynthesis class V, EC 2.4.1.-
   dolichyl-phosphate-D-mannose + mgacpail heparan sulfate → dolichyl-phosphate + H+ + m2gacpail heparan sulfate  (endoplasmic reticulum)
   Genes: PIGV

6. phosphatidylinositol glycan anchor biosynthesis class B, EC 2.4.1.-
   dolichyl-phosphate-D-mannose + m2gacpail heparan sulfate → dolichyl-phosphate + H+ + m3gacpail heparan sulfate  (endoplasmic reticulum)
   Genes: PIGB

7. m3gacpail heparan sulfate to 1,2-diacylglycerol-LD-PE pool conversion
   m3gacpail heparan sulfate + PE-LD pool → 1,2-diacylglycerol-LD-PE pool + em3gacpail heparan sulfate  (endoplasmic reticulum)
   Genes: PIGF or PIGO or PIGG

8. em3gacpail heparan sulfate to 1,2-diacylglycerol-LD-PE pool conversion
   em3gacpail heparan sulfate + PE-LD pool → 1,2-diacylglycerol-LD-PE pool + emem2gacpail heparan sulfate  (endoplasmic reticulum)
   Genes: PIGF or PIGG

9. phosphatidylinositol glycan anchor biosynthesis class N, EC 2.7.-.-
   emem2gacpail heparan sulfate + PE-LD pool → 1,2-diacylglycerol-LD-PE pool + gpi heparan sulfate  (endoplasmic reticulum)
   Genes: PIGN

10. glycophosphatidylinositol... to gpi_prot heparan sulfate conversion, EC 2.6.1.-
   glycophosphatidylinositol-(GPI)-anchored-protein-precursor + gpi heparan sulfate → gpi_prot heparan sulfate + gpi_sig  (endoplasmic reticulum)
   Genes: PIGS and PIGU and PIGT and PIGK and GPAA1

11. post-GPI attachment to proteins inositol deacylase (gpi_prot heparan sulfate), EC 3.1.-.-
   gpi_prot heparan sulfate + H2O → dgpi_prot heparan sulfate + H+ + palmitate  (endoplasmic reticulum)
   Genes: PGAP1

12. phosphatidylinositol glycan anchor biosynthesis class N, EC 2.7.-.-
   em3gacpail heparan sulfate + PE-LD pool → 1,2-diacylglycerol-LD-PE pool + em2emgacpail heparan sulfate  (endoplasmic reticulum)
   Genes: PIGN

13. phosphatidylinositol glycan anchor biosynthesis class Z, EC 2.4.1.-
   dolichyl-phosphate-D-mannose + em2emgacpail heparan sulfate → dolichyl-phosphate + H+ + mem2emgacpail heparan sulfate  (endoplasmic reticulum)
   Genes: PIGZ

14. glycophosphatidylinositol-(GPI)-anchored-protein-precursor to gpi_sig conversion, EC 2.6.1.-
   glycophosphatidylinositol-(GPI)-anchored-protein-precursor + mem2emgacpail heparan sulfate → gpi_sig + mem2emgacpail_prot heparan sulfate  (endoplasmic reticulum)
   Genes: PIGS and PIGU and PIGT and PIGK and GPAA1

15. em2emgacpail heparan sulfate to 1,2-diacylglycerol-LD-PE pool conversion
   em2emgacpail heparan sulfate + PE-LD pool → 1,2-diacylglycerol-LD-PE pool + gpi heparan sulfate  (endoplasmic reticulum)
   Genes: PIGF or PIGG

16. em2emgacpail heparan sulfate to em2emgacpail_prot heparan sulfate conversion, EC 2.6.1.-
   em2emgacpail heparan sulfate + glycophosphatidylinositol-(GPI)-anchored-protein-precursor → em2emgacpail_prot heparan sulfate + gpi_sig  (endoplasmic reticulum)
   Genes: PIGS and PIGU and PIGT and PIGK and GPAA1

17. post-GPI attachment to proteins inositol deacylase, EC 3.1.-.-
   em2emgacpail_prot heparan sulfate + H2O → dem2emgacpail_prot heparan sulfate + H+ + palmitate  (endoplasmic reticulum)
   Genes: PGAP1

18. phosphatidylinositol glycan anchor biosynthesis class N (m3gacpail heparan sulfate), EC 2.7.-.-
   m3gacpail heparan sulfate + PE-LD pool → 1,2-diacylglycerol-LD-PE pool + m2emgacpail heparan sulfate  (endoplasmic reticulum)
   Genes: PIGN

19. phosphatidylinositol glycan anchor biosynthesis class Z, EC 2.4.1.-
   dolichyl-phosphate-D-mannose + m2emgacpail heparan sulfate → dolichyl-phosphate + H+ + m3emgacpail heparan sulfate  (endoplasmic reticulum)
   Genes: PIGZ

20. m3emgacpail heparan sulfate to 1,2-diacylglycerol-LD-PE pool conversion
   m3emgacpail heparan sulfate + PE-LD pool → 1,2-diacylglycerol-LD-PE pool + mem2emgacpail heparan sulfate  (endoplasmic reticulum)
   Genes: PIGF or PIGO or PIGG

21. m2emgacpail heparan sulfate to 1,2-diacylglycerol-LD-PE pool conversion
   m2emgacpail heparan sulfate + PE-LD pool → 1,2-diacylglycerol-LD-PE pool + em2emgacpail heparan sulfate  (endoplasmic reticulum)
   Genes: PIGF or PIGO or PIGG

22. glycophosphatidylinositol-(GPI)-anchored-protein-precursor to gpi_sig conversion, EC 2.6.1.-
   glycophosphatidylinositol-(GPI)-anchored-protein-precursor + m3gacpail heparan sulfate → gpi_sig + m3gacpail_prot heparan sulfate  (endoplasmic reticulum)
   Genes: PIGS and PIGU and PIGT and PIGK and GPAA1

23. phosphatidylinositol glycan anchor biosynthesis class N (m2gacpail heparan sulfate), EC 2.7.-.-
   m2gacpail heparan sulfate + PE-LD pool → 1,2-diacylglycerol-LD-PE pool + memgacpail heparan sulfate  (endoplasmic reticulum)
   Genes: PIGN

24. phosphatidylinositol glycan anchor biosynthesis class B, EC 2.4.1.-
   dolichyl-phosphate-D-mannose + memgacpail heparan sulfate → dolichyl-phosphate + H+ + m2emgacpail heparan sulfate  (endoplasmic reticulum)
   Genes: PIGB

25. phosphatidylinositol glycan anchor biosynthesis class N (mgacpail heparan sulfate), EC 2.7.-.-
   mgacpail heparan sulfate + PE-LD pool → 1,2-diacylglycerol-LD-PE pool + emgacpail heparan sulfate  (endoplasmic reticulum)
   Genes: PIGN

26. phosphatidylinositol glycan anchor biosynthesis class V, EC 2.4.1.-
   dolichyl-phosphate-D-mannose + emgacpail heparan sulfate → dolichyl-phosphate + H+ + memgacpail heparan sulfate  (endoplasmic reticulum)
   Genes: PIGV

27. glycoprotein-phosphatidylinositol phosphatidohydrolase, EC 3.1.4.50
   6-(alpha-D-glucosaminyl)-1-phosphatidyl-1D-myo-inositol + H2O → 6-(alpha-D-glucosaminyl)-1D-myo-inositol + 2 H+ + phosphatidate-LD-PI pool  (endoplasmic reticulum)
   Genes: GPLD1

28. dolichyl-beta-D-mannosyl-phosphate:protein-serine O-D-mannosyltransferase, EC 2.4.1.109
   dolichyl-phosphate + H+ + O-D-mannosylprotein ⇌ [protein]-L-serine + dolichyl-phosphate-D-mannose  (cytosol)
   Genes: POMT2 or POMT1

29. phosphatidylinositol N-acetylglucosaminyltransferase (PI pool), EC 2.4.1.198
   PI pool + UDP-N-acetylglucosamine → H+ + N-acetyl-D-glucosaminylphosphatidylinositol + UDP  (cytosol)
   Genes: (PIGQ and PIGH and PIGC and PIGA) or PYURF or PIGP or PIGY

30. phosphatidylinositol glycan anchor biosynthesis class L, EC 3.5.1.89
   H2O + N-acetyl-D-glucosaminylphosphatidylinositol → 6-(alpha-D-glucosaminyl)-1-phosphatidyl-1D-myo-inositol + acetate  (cytosol)
   Genes: PIGL

31. phosphatidylinositol glycan anchor biosynthesis class W, EC 2.3.-.-
   6-(alpha-D-glucosaminyl)-1-phosphatidyl-1D-myo-inositol + palmitoyl-CoA → CoA + glucosaminyl-acylphosphatidylinositol  (cytosol)
   Genes: PIGW

Genes: PIGQ, PIGH, PIGC, PIGA, PYURF, PIGP, PIGY, PIGL, PIGW, GPLD1, POMT2, POMT1, PIGM, PIGX, PIGV, PIGB, PIGZ, PIGN, PIGF, PIGO, PIGG, PIGS, PIGU, PIGT, PIGK, GPAA1, PGAP1

Subsystem: Glycosylphosphatidylinositol (GPI)-anchor biosynthesis